# Mycolic acid biosynthesis - Lactococcus lactis subsp. cremoris A76
KEGG pathway llr00074
Organism: Lactococcus lactis subsp. cremoris A76 (Prokaryotes > Bacteria > Bacilli > Lactococcus)
The steps and any description are KEGG's general ones. This genome's genes are matched to them by orthology.
Class: Metabolism > Lipid metabolism

Mycolic acids are alpha-alkyl, beta-hydroxy long-chain fatty acids, which are essential components of the cell walls of mycobacteria and related bacteria such as Nocardia and Rhodococcus. The structures of mycolic acids are composed of a meromycolic chain and an alpha-branch. Functional groups and carbon chain lengths vary depending on the genus, species and strain levels of bacteria. Corynebacteria also synthesize mycolic acids, called corynomycolic acids, which are shorter and less modified than mycobacterial mycolic acids. In mycobacteria, the biosynthetic pathway starts with de novo synthesis and elongation of fatty acids by FAS I and FAS II, respectively. FAS II products undergo further elongation, desaturation and modification to produce meromycolic acids, while carboxylation of very-long-chain acyl-CoA further elongated by FAS I yields carboxyacyl-CoA (alpha-branch). Mycolic beta-ketoester formed by condensation of the activated meromycolic chain and the carboxylated acyl chain, upon reduction, leads to the mature mycolate, TMM (trehalose monomycolate). Mycolyltransferase (Ag85) then catalyzes the transfer of a mycolate from TMM to the cell wall arabinogalactan and to other TMMs to form mAGP and TDM (trehalose dimycolate), respectively.

Reactions:
* Malonyl-CoA + Acyl-carrier protein => Malonyl-[acyl-carrier protein]. Malonyl-CoA + Acyl-carrier protein <=> CoA + Malonyl-[acyl-carrier protein] (R01626, EC 2.3.1.39). Catalysed by [acyl-carrier-protein] S-malonyltransferase: llh_8945.
* Apo-[acyl-carrier protein] => Acyl-carrier protein. CoA + Apo-[acyl-carrier protein] <=> Adenosine 3',5'-bisphosphate + Acyl-carrier protein (R01625, EC 2.7.8.7). Catalysed by holo-[acyl-carrier protein] synthase: llh_8500.
